One subsystem of Gut microbiome atlas model msp_0621, a genome-scale metabolic model of Intestinibacter bartlettii (metagenomic species pangenome msp_0621): 12 reactions.
The model file names no subsystems; reactions are grouped by the subsystem or pathway that their identifiers have in BiGG, VMH, KEGG or MetaCyc, so a group may be only a fragment of its pathway.

reaction | equation | compartment | EC | gene rule | PMID
rxn00735 | NADH + CO2 + 2-Oxobutyrate <-> NAD + D-erythro-3-Methylmalate | cytosol | 1.1.1.85 | - | -
rxn02751 | H2O + Citraconate <-> D-erythro-3-Methylmalate | cytosol | - | - | -
3-Carboxy-3-hydroxy-4-methylpentanoate 3-methyl-2-oxobutanoate-lyase | H2O + Acetyl-CoA + 3-Methyl-2-oxobutanoate -> CoA + H+ + 2-Isopropylmalate | cytosol | 2.3.3.13, 4.1.3.12 | - | -
2-Isopropylmalate hydro-lyase | 2-Isopropylmalate <-> H2O + 2-Isopropylmaleate | cytosol | 4.2.1.33 | - | -
3-Isopropylmalate hydro-lyase | 3-Isopropylmalate <-> H2O + 2-Isopropylmaleate | cytosol | 4.2.1.33 | - | -
(R)-2-Methylmalate hydro-lyase | D-Citramalate <-> H2O + Citraconate | cytosol | 4.2.1.35 | - | -
3-Isopropylmalate:NAD+ oxidoreductase | NAD + 3-Isopropylmalate <-> NADH + H+ + 2-isopropyl-3-oxosuccinate | cytosol | 1.1.1.85 | - | -
(R)-2,3-Dihydroxy-3-methylbutanoate:NADP+ oxidoreductase | NADPH + H+ + 2-Oxo-3-hydroxyisovalerate -> NADP + 2,3-Dihydroxy-isovalerate | cytosol | 1.1.1.86 | - | -
2-aceto-2-hydroxybutanoate synthase | Pyruvate + H+ + 2-Oxobutyrate -> CO2 + 2-Aceto-2-hydroxybutanoate | cytosol | 4.1.3.18 | - | -
(S)-2-Aceto-2-hydroxybutanoate:NADP+ oxidoreductase (isomerizing) | 2-Aceto-2-hydroxybutanoate <-> (R)-3-Hydroxy-3-methyl-2-oxopentanoate | cytosol | 1.1.1.86, 5.4.99.3 | - | -
(R)-2,3-Dihydroxy-3-methylpentanoate:NADP+ oxidoreductase | NADPH + H+ + (R)-3-Hydroxy-3-methyl-2-oxopentanoate -> NADP + 2,3-Dihydroxy-3-methylvalerate | cytosol | 1.1.1.86 | - | -
(R)-2,3-Dihydroxy-3-methylpentanoate hydro-lyase | 2,3-Dihydroxy-3-methylvalerate -> H2O + 3MOP | cytosol | 4.2.1.9 | - | -

Subsystem: Valine, leucine and isoleucine biosynthesis